Non-homologous end-joining - Rhizobium sp. Y9
KEGG pathway rhiy03450
Organism: Rhizobium sp. Y9 (Prokaryotes > Bacteria > Alphaproteobacteria > Rhizobium)
The steps and any description are KEGG's general ones. This genome's genes are matched to them by orthology.
Only part of this genome's gene assignments is listed here.
Class: Genetic Information Processing > Replication and repair

## Genes
* BLX90_24910: ATP-dependent DNA ligase [K01971; EC 6.5.1.1]
* BLX90_24930: ATP-dependent DNA ligase [K01971; EC 6.5.1.1]
